One subsystem of ecModel (SysBioChalmers/EnzymeConstrained_humanModels), a genome-scale metabolic model of Homo sapiens: 916 reactions and 56 genes (part 6 of 6).

reaction | equation | compartment | EC | gene rule | PMID
Fatty Acid Beta Oxidation (C5->C3), Mitochondrial (No1) | CoA [mitochondria] + FAD [mitochondria] + H2O [mitochondria] + NAD+ [mitochondria] + Pentanoyl Coenzyme A [mitochondria] + 1.5288e-07 prot_P16219 [extracellular] + 1.5288e-07 prot_P30084 [extracellular] + 1.5288e-07 prot_Q16836 [extracellular] + 1.5288e-07 prot_P42765 [extracellular] => acetyl-CoA [mitochondria] + FADH2 [mitochondria] + H+ [mitochondria] + NADH [mitochondria] + propanoyl-CoA [mitochondria] | several | - | ACADS and ECHS1 and HADH and ACAA2 | -
Fatty Acid Beta Oxidation (C18:2->C16:2), Mitochondrial (No1) | CoA [mitochondria] + FAD [mitochondria] + H2O [mitochondria] + linoleoyl-CoA [mitochondria] + NAD+ [mitochondria] + 6.825e-06 prot_P49748 [extracellular] + 6.825e-06 prot_P40939 [extracellular] + 6.825e-06 prot_P55084 [extracellular] => acetyl-CoA [mitochondria] + FADH2 [mitochondria] + H+ [mitochondria] + NADH [mitochondria] + 7,10-Hexadecadienoyl Coenzyme A [mitochondria] | several | - | ACADVL and HADHA and HADHB | -
Fatty Acid Beta Oxidation (C16:2->C14:2), Mitochondrial (No1) | CoA [mitochondria] + FAD [mitochondria] + H2O [mitochondria] + NAD+ [mitochondria] + 7,10-Hexadecadienoyl Coenzyme A [mitochondria] + 6.825e-06 prot_P49748 [extracellular] + 6.825e-06 prot_P40939 [extracellular] + 6.825e-06 prot_P55084 [extracellular] => acetyl-CoA [mitochondria] + FADH2 [mitochondria] + H+ [mitochondria] + NADH [mitochondria] + 5,8-Tetradecadienoyl Coenzyme A [mitochondria] | several | - | ACADVL and HADHA and HADHB | -
Fatty Acid Beta Oxidation (C18:2->C18:2Oh), Mitochondrial (No1) | FAD [mitochondria] + H2O [mitochondria] + linoleoyl-CoA [mitochondria] + 2.3837e-06 prot_P49748 [extracellular] + 2.3837e-06 prot_P40939 [extracellular] => FADH2 [mitochondria] + 3-Hydroxyoctadecadienoyl Coenzyme A [mitochondria] | several | - | ACADVL and HADHA | -
Fatty Acid Beta Oxidation (C22:5->C22:6), Mitochondrial (No1) | (4Z,7Z,10Z,13Z,16Z)-docosapentaenoyl-CoA [mitochondria] + FAD [mitochondria] + 6.825e-06 prot_P49748 [extracellular] => FADH2 [mitochondria] + 2,4,7,10,13,16-Docosahexenoyl Coenzyme A [mitochondria] | several | - | ACADVL | -
Fatty Acid Beta Oxidation (C22:6->C22:5), Mitochondrial (No1) | H+ [mitochondria] + NADPH [mitochondria] + 2,4,7,10,13,16-Docosahexenoyl Coenzyme A [mitochondria] + 2.924e-05 prot_Q16698 [extracellular] => NADP+ [mitochondria] + 3,7,10,13,16-Docosapentenoyl Coenzyme A [mitochondria] | several | - | DECR1 | -
Isomerization (C22:5), Mitochondrial (No1) | 3,7,10,13,16-Docosapentenoyl Coenzyme A [mitochondria] + 1.0175e-05 prot_P42126 [extracellular] => 2,7,10,13,16-Docosapentenoyl Coenzyme A [mitochondria] | several | - | ECI1 | -
Fatty Acid Beta Oxidation (C22:5->C20:4), Mitochondrial (No1) | CoA [mitochondria] + H2O [mitochondria] + NAD+ [mitochondria] + 2,7,10,13,16-Docosapentenoyl Coenzyme A [mitochondria] + 1.8769e-05 prot_P40939 [extracellular] + 1.8769e-05 prot_P55084 [extracellular] => acetyl-CoA [mitochondria] + H+ [mitochondria] + NADH [mitochondria] + 5,8,11,14-Eicosatetraenoyl Coenzyme A [mitochondria] | several | - | HADHA and HADHB | -
Fatty Acid Beta Oxidation (C20:4->C18:4), Mitochondrial (No1) | CoA [mitochondria] + FAD [mitochondria] + H2O [mitochondria] + NAD+ [mitochondria] + 5,8,11,14-Eicosatetraenoyl Coenzyme A [mitochondria] + 6.825e-06 prot_P49748 [extracellular] + 6.825e-06 prot_P40939 [extracellular] + 6.825e-06 prot_P55084 [extracellular] => acetyl-CoA [mitochondria] + FADH2 [mitochondria] + H+ [mitochondria] + NADH [mitochondria] + 3,6,9,12-Octadecatetraenoyl Coenzyme A [mitochondria] | several | - | ACADVL and HADHA and HADHB | -
Isomerization of (C18:4), Mitochondrial (No1) | 3,6,9,12-Octadecatetraenoyl Coenzyme A [mitochondria] + 1.0175e-05 prot_P42126 [extracellular] => 2,6,9,12-Octadecatetraenoyl Coenzyme A [mitochondria] | several | - | ECI1 | -
Fatty Acid Beta Oxidation (C18:4->C16:3), Mitochondrial (No1) | CoA [mitochondria] + H2O [mitochondria] + NAD+ [mitochondria] + 2,6,9,12-Octadecatetraenoyl Coenzyme A [mitochondria] + 1.8769e-05 prot_P40939 [extracellular] + 1.8769e-05 prot_P55084 [extracellular] => acetyl-CoA [mitochondria] + H+ [mitochondria] + NADH [mitochondria] + 4,7,10-Hexadecatrienoyl Coenzyme A [mitochondria] | several | - | HADHA and HADHB | -
Fatty Acid Beta Oxidation (C22:6->C22:7), Mitochondrial (No1) | (4Z,7Z,10Z,13Z,16Z,19Z)-docosahexaenoyl-CoA [mitochondria] + FAD [mitochondria] + 6.825e-06 prot_P49748 [extracellular] => FADH2 [mitochondria] + 2,4,7,10,13,16,19-Docosaheptenoyl Coenzyme A [mitochondria] | several | - | ACADVL | -
Fatty Acid Beta Oxidation (C22:7->C22:6), Mitochondrial (No1) | H+ [mitochondria] + NADPH [mitochondria] + 2,4,7,10,13,16,19-Docosaheptenoyl Coenzyme A [mitochondria] + 2.924e-05 prot_Q16698 [extracellular] => NADP+ [mitochondria] + 3,7,10,13,16,19-Docosahexenoyl Coenzyme A [mitochondria] | several | - | DECR1 | -
Isomerization (C22:6), Mitochondrial (No1) | 3,7,10,13,16,19-Docosahexenoyl Coenzyme A [mitochondria] + 1.0175e-05 prot_P42126 [extracellular] => 2,7,10,13,16,19-Docosahexenoyl Coenzyme A [mitochondria] | several | - | ECI1 | -
Fatty Acid Beta Oxidation (C22:6->C20:5), Mitochondrial (No1) | CoA [mitochondria] + H2O [mitochondria] + NAD+ [mitochondria] + 2,7,10,13,16,19-Docosahexenoyl Coenzyme A [mitochondria] + 6.825e-06 prot_P49748 [extracellular] + 6.825e-06 prot_P40939 [extracellular] + 6.825e-06 prot_P55084 [extracellular] => acetyl-CoA [mitochondria] + H+ [mitochondria] + NADH [mitochondria] + 5,8,11,14,17-Eicosapentenoyl Coenzyme A [mitochondria] | several | - | ACADVL and HADHA and HADHB | -
Fatty Acid Beta Oxidation (C20:5->C18:5), Mitochondrial (No1) | CoA [mitochondria] + FAD [mitochondria] + H2O [mitochondria] + NAD+ [mitochondria] + 5,8,11,14,17-Eicosapentenoyl Coenzyme A [mitochondria] + 6.825e-06 prot_P49748 [extracellular] + 6.825e-06 prot_P40939 [extracellular] + 6.825e-06 prot_P55084 [extracellular] => acetyl-CoA [mitochondria] + FADH2 [mitochondria] + H+ [mitochondria] + NADH [mitochondria] + 3,6,9,12,15-Octadecapentenoyl Coenzyme A [mitochondria] | several | - | ACADVL and HADHA and HADHB | -
Isomerization (C18:5), Mitochondrial (No1) | 3,6,9,12,15-Octadecapentenoyl Coenzyme A [mitochondria] + 1.0175e-05 prot_P42126 [extracellular] => 2,6,9,12,15-Octadecapentenoyl Coenzyme A [mitochondria] | several | - | ECI1 | -
Fatty Acid Beta Oxidation (C18:5->C16:4), Mitochondrial (No1) | CoA [mitochondria] + H2O [mitochondria] + NAD+ [mitochondria] + 2,6,9,12,15-Octadecapentenoyl Coenzyme A [mitochondria] + 6.825e-06 prot_P49748 [extracellular] + 6.825e-06 prot_P40939 [extracellular] + 6.825e-06 prot_P55084 [extracellular] => acetyl-CoA [mitochondria] + H+ [mitochondria] + NADH [mitochondria] + 4,7,10,13-Hexadecatetraenoyl Coenzyme A [mitochondria] | several | - | ACADVL and HADHA and HADHB | -
Hydrolysis of 5, 8, 11, 14, 17-Eicosapentenoylcoa to 5, 8, 11, 14, 17-Eicosapentenoic Acid (arm) | H2O + 5,8,11,14,17-Eicosapentenoyl Coenzyme A => pmet_5EIPENCm | mitochondria | - | ACOT7 or ACOT8 or ACOT13 or ACOT2 | -
Hydrolysis of 5, 8, 11, 14, 17-Eicosapentenoylcoa to 5, 8, 11, 14, 17-Eicosapentenoic Acid (No1) | 8.4175e-07 prot_O00154 [extracellular] + pmet_5EIPENCm [mitochondria] => CoA [mitochondria] + H+ [mitochondria] + 5,8,11,14,17-Eicosapentenoic Acid [mitochondria] | several | - | ACOT7 | -
Hydrolysis of 5, 8, 11, 14, 17-Eicosapentenoylcoa to 5, 8, 11, 14, 17-Eicosapentenoic Acid (No2) | 1.5964e-07 prot_O14734 [extracellular] + pmet_5EIPENCm [mitochondria] => CoA [mitochondria] + H+ [mitochondria] + 5,8,11,14,17-Eicosapentenoic Acid [mitochondria] | several | - | ACOT8 | -
Hydrolysis of 5, 8, 11, 14, 17-Eicosapentenoylcoa to 5, 8, 11, 14, 17-Eicosapentenoic Acid (No3) | 1.5964e-07 prot_Q9NPJ3 [extracellular] + pmet_5EIPENCm [mitochondria] => CoA [mitochondria] + H+ [mitochondria] + 5,8,11,14,17-Eicosapentenoic Acid [mitochondria] | several | - | ACOT13 | -
Hydrolysis of 5, 8, 11, 14, 17-Eicosapentenoylcoa to 5, 8, 11, 14, 17-Eicosapentenoic Acid (No4) | 8.4175e-07 prot_P49753 [extracellular] + pmet_5EIPENCm [mitochondria] => CoA [mitochondria] + H+ [mitochondria] + 5,8,11,14,17-Eicosapentenoic Acid [mitochondria] | several | - | ACOT2 | -
Fatty Acid Omega Oxidation (C22->W-Ohc22), Endoplasmatic Reticulum (No1) | behenic acid [endoplasmic reticulum] + NADPH [endoplasmic reticulum] + O2 [endoplasmic reticulum] + 0.0006065 prot_P78329 [extracellular] + 0.0006065 prot_Q08477 [extracellular] => H2O [endoplasmic reticulum] + NADP+ [endoplasmic reticulum] + W-Hydroxydocosanoicacid [endoplasmic reticulum] | several | - | CYP4F2 and CYP4F3 | -
Transport of W-Hydroxydocosanoic Acid by Diffusion | W-Hydroxydocosanoicacid [endoplasmic reticulum] => W-Hydroxydocosanoicacid [cytosol] | several | - | - | -
Transport of W-Hydroxydocosanoic Acid by Diffusion (reversible) | W-Hydroxydocosanoicacid [cytosol] => W-Hydroxydocosanoicacid [endoplasmic reticulum] | several | - | - | -
Fatty Acid Omega Oxidation (W-Ohc22->C22Dc) (No1) | H2O [cytosol] + 2 NAD+ [cytosol] + W-Hydroxydocosanoicacid [cytosol] + 0.00015873 prot_P11766 [extracellular] + 0.00015873 prot_P51648 [extracellular] => 2 H+ [cytosol] + 2 NADH [cytosol] + Docosanedioicacid [cytosol] | several | - | ALDH3A2 and ADH5 | -
Fatty Acid Omega Oxidation (W-Ohc16->C16Dc) (No1) | 16-hydroxyhexadecanoic acid [cytosol] + H2O [cytosol] + 2 NAD+ [cytosol] + 0.00015873 prot_P11766 [extracellular] + 0.00015873 prot_P51648 [extracellular] => 2 H+ [cytosol] + 2 NADH [cytosol] + Hexadecanediocacid [cytosol] | several | - | ALDH3A2 and ADH5 | -
Fatty Acid Beta Oxidation Trans (C18:2->C16:2), Mitochondrial (No1) | (6Z,9Z)-octadecadienoyl-CoA [mitochondria] + CoA [mitochondria] + FAD [mitochondria] + H2O [mitochondria] + NAD+ [mitochondria] + 6.825e-06 prot_P49748 [extracellular] + 6.825e-06 prot_P40939 [extracellular] + 6.825e-06 prot_P55084 [extracellular] => acetyl-CoA [mitochondria] + FADH2 [mitochondria] + H+ [mitochondria] + NADH [mitochondria] + Trans7,10-Hexadecadienoyl Coenzyme A [mitochondria] | several | - | ACADVL and HADHA and HADHB | -
Fatty Acid Beta Oxidation (C16:2->C16:2Oh), Mitochondrial (No1) | FAD [mitochondria] + H2O [mitochondria] + Trans7,10-Hexadecadienoyl Coenzyme A [mitochondria] + 2.3837e-06 prot_P49748 [extracellular] + 2.3837e-06 prot_P40939 [extracellular] => FADH2 [mitochondria] + 3-Hydroxy Trans7,10-Hexadecadienoyl Coenzyme A [mitochondria] | several | - | ACADVL and HADHA | -
Fatty Acid Beta Oxidation Trans (C16:2->C14:2), Mitochondrial (No1) | CoA [mitochondria] + FAD [mitochondria] + H2O [mitochondria] + NAD+ [mitochondria] + Trans7,10-Hexadecadienoyl Coenzyme A [mitochondria] + 6.825e-06 prot_P49748 [extracellular] + 6.825e-06 prot_P40939 [extracellular] + 6.825e-06 prot_P55084 [extracellular] => acetyl-CoA [mitochondria] + FADH2 [mitochondria] + H+ [mitochondria] + NADH [mitochondria] + Trans5,8Tetradecadienoyl Coenzyme A [mitochondria] | several | - | ACADVL and HADHA and HADHB | -
Fatty Acid Beta Oxidation (C14:2->C14:2Oh), Mitochondrial (No1) | FAD [mitochondria] + H2O [mitochondria] + Trans5,8Tetradecadienoyl Coenzyme A [mitochondria] + 2.3837e-06 prot_P49748 [extracellular] + 2.3837e-06 prot_P40939 [extracellular] => FADH2 [mitochondria] + 3-Hydroxy Trans5,8Tetradecadienoyl Coenzyme A [mitochondria] | several | - | ACADVL and HADHA | -
Fatty Acid Beta Oxidation Trans (C14:2->C12:2), Mitochondrial (No1) | CoA [mitochondria] + FAD [mitochondria] + H2O [mitochondria] + NAD+ [mitochondria] + Trans5,8Tetradecadienoyl Coenzyme A [mitochondria] + 6.825e-06 prot_P49748 [extracellular] + 6.825e-06 prot_P40939 [extracellular] + 6.825e-06 prot_P55084 [extracellular] => acetyl-CoA [mitochondria] + FADH2 [mitochondria] + H+ [mitochondria] + NADH [mitochondria] + Trans3,6Dodecadienoyl Coenzyme A [mitochondria] | several | - | ACADVL and HADHA and HADHB | -
Isomerization Trans (C12:2), Mitochondrial (No1) | Trans3,6Dodecadienoyl Coenzyme A [mitochondria] + 1.0175e-05 prot_P42126 [extracellular] => Trans2,6Dodecadienoyl Coenzyme A [mitochondria] | several | - | ECI1 | -
Fatty Acid Beta Oxidation Trans (C12:2->C10:1), Mitochondrial (No1) | CoA [mitochondria] + H2O [mitochondria] + NAD+ [mitochondria] + Trans2,6Dodecadienoyl Coenzyme A [mitochondria] + 1.5288e-07 prot_P30084 [extracellular] + 1.5288e-07 prot_Q16836 [extracellular] + 1.5288e-07 prot_P42765 [extracellular] => acetyl-CoA [mitochondria] + H+ [mitochondria] + NADH [mitochondria] + Trans4Decenoyl Coenzyme A [mitochondria] | several | - | ECHS1 and HADH and ACAA2 | -
Fatty Acid Beta Oxidation Trans (C10:1->C10:2), Mitochondrial (No1) | FAD [mitochondria] + Trans4Decenoyl Coenzyme A [mitochondria] + 1.4468e-05 prot_P11310 [extracellular] => FADH2 [mitochondria] + Cis2Trans4Decadienoyl Coenzyme A [mitochondria] | several | - | ACADM | -
Fatty Acid Beta Oxidation Trans (C10:2->C10:1), Mitochondrial (No1) | H+ [mitochondria] + NADPH [mitochondria] + Cis2Trans4Decadienoyl Coenzyme A [mitochondria] + 2.924e-05 prot_Q16698 [extracellular] => NADP+ [mitochondria] + trans-3-decenoyl-CoA [mitochondria] | several | - | DECR1 | -
Hydrolysis of Trans7, 10-Hexadecadienoylcoa to 7Z, 10Z-Hexadecadienoic Acid (arm) | H2O + Trans7,10-Hexadecadienoyl Coenzyme A => pmet_THEXDDm | mitochondria | - | ACOT7 or ACOT8 or ACOT13 or ACOT2 | -
Hydrolysis of Trans7, 10-Hexadecadienoylcoa to 7Z, 10Z-Hexadecadienoic Acid (No1) | 8.4175e-07 prot_O00154 [extracellular] + pmet_THEXDDm [mitochondria] => CoA [mitochondria] + H+ [mitochondria] + 7Z,10Z-Hexadecadienoic Acid [mitochondria] | several | - | ACOT7 | -
Hydrolysis of Trans7, 10-Hexadecadienoylcoa to 7Z, 10Z-Hexadecadienoic Acid (No2) | 1.5964e-07 prot_O14734 [extracellular] + pmet_THEXDDm [mitochondria] => CoA [mitochondria] + H+ [mitochondria] + 7Z,10Z-Hexadecadienoic Acid [mitochondria] | several | - | ACOT8 | -
Hydrolysis of Trans7, 10-Hexadecadienoylcoa to 7Z, 10Z-Hexadecadienoic Acid (No3) | pmet_THEXDDm [mitochondria] + 1.5964e-07 prot_Q9NPJ3 [extracellular] => CoA [mitochondria] + H+ [mitochondria] + 7Z,10Z-Hexadecadienoic Acid [mitochondria] | several | - | ACOT13 | -
Hydrolysis of Trans7, 10-Hexadecadienoylcoa to 7Z, 10Z-Hexadecadienoic Acid (No4) | 8.4175e-07 prot_P49753 [extracellular] + pmet_THEXDDm [mitochondria] => CoA [mitochondria] + H+ [mitochondria] + 7Z,10Z-Hexadecadienoic Acid [mitochondria] | several | - | ACOT2 | -
Uptake of Vaccenic Acid (arm) | ATP [cytosol] + cis-vaccenic acid [extracellular] + CoA [cytosol] => pmet_OCT11EFATP [cytosol] | several | - | SLC27A5 or SLC27A1 or SLC27A3 or SLC27A4 | -
Uptake of Vaccenic Acid (No1) | 0.00017815 prot_Q9Y2P5 [extracellular] + pmet_OCT11EFATP [cytosol] => AMP [cytosol] + PPi [cytosol] + 11-Octadecenoyl Coenzyme A [cytosol] | several | - | SLC27A5 | -
Uptake of Vaccenic Acid (No2) | 4.6296e-05 prot_Q6PCB7 [extracellular] + pmet_OCT11EFATP [cytosol] => AMP [cytosol] + PPi [cytosol] + 11-Octadecenoyl Coenzyme A [cytosol] | several | - | SLC27A1 | -
Uptake of Vaccenic Acid (No3) | 4.6296e-05 prot_Q5K4L6 [extracellular] + pmet_OCT11EFATP [cytosol] => AMP [cytosol] + PPi [cytosol] + 11-Octadecenoyl Coenzyme A [cytosol] | several | - | SLC27A3 | -
Uptake of Vaccenic Acid (No4) | 4.6296e-05 prot_Q6P1M0 [extracellular] + pmet_OCT11EFATP [cytosol] => AMP [cytosol] + PPi [cytosol] + 11-Octadecenoyl Coenzyme A [cytosol] | several | - | SLC27A4 | -
Hydrolysis of Fatty Acyl Coenzyme A (14:1) (No1) | H2O [cytosol] + Tetradecenoyl Coenzyme A (N-C14:1) [cytosol] + 8.4175e-07 prot_Q86TX2 [extracellular] => (9E)-tetradecenoic acid [cytosol] + CoA [cytosol] + H+ [cytosol] | several | - | ACOT1 | -
Dehydrogenation of Heptadecanoyl Coa (No1) | FAD [mitochondria] + heptadecanoyl-CoA [mitochondria] + 0.00012346 prot_P28330 [extracellular] => FADH2 [mitochondria] + Trans-Delta-2-Heptadecanoyl Coenzyme A [mitochondria] | several | - | ACADL | -
Hydrolysis of Heptadecenoyl Coa (arm) | H2O + Trans-Delta-2-Heptadecanoyl Coenzyme A => pmet_HPDECEm | mitochondria | - | ACOT7 or ACOT8 or ACOT13 or ACOT2 | -
Hydrolysis of Heptadecenoyl Coa (No1) | 8.4175e-07 prot_O00154 [extracellular] + pmet_HPDECEm [mitochondria] => CoA [mitochondria] + H+ [mitochondria] + Trans-Delta-2-Heptadecanoic Acid [mitochondria] | several | - | ACOT7 | -
Hydrolysis of Heptadecenoyl Coa (No2) | 1.5964e-07 prot_O14734 [extracellular] + pmet_HPDECEm [mitochondria] => CoA [mitochondria] + H+ [mitochondria] + Trans-Delta-2-Heptadecanoic Acid [mitochondria] | several | - | ACOT8 | -
Hydrolysis of Heptadecenoyl Coa (No3) | 1.5964e-07 prot_Q9NPJ3 [extracellular] + pmet_HPDECEm [mitochondria] => CoA [mitochondria] + H+ [mitochondria] + Trans-Delta-2-Heptadecanoic Acid [mitochondria] | several | - | ACOT13 | -
Hydrolysis of Heptadecenoyl Coa (No4) | 8.4175e-07 prot_P49753 [extracellular] + pmet_HPDECEm [mitochondria] => CoA [mitochondria] + H+ [mitochondria] + Trans-Delta-2-Heptadecanoic Acid [mitochondria] | several | - | ACOT2 | -
Hydrolysis of Trans, Cis, Cis-2, 11, 14-Eicosatrienoyl Coenzyme A to Trans, Cis, Cis-2, 11, 14-Eicosatrienoic Acid (arm) | H2O + trans,cis,cis-2,11,14-eicosatrienoyl-CoA => pmet_EIC21114TRc | cytosol | - | ACOT7 or ACOT13 or ACOT1 | -
Hydrolysis of Trans, Cis, Cis-2, 11, 14-Eicosatrienoyl Coenzyme A to Trans, Cis, Cis-2, 11, 14-Eicosatrienoic Acid (No1) | 8.4175e-07 prot_O00154 [extracellular] + pmet_EIC21114TRc [cytosol] => CoA [cytosol] + H+ [cytosol] + Trans,Cis,Cis-2,11,14-Eicosatrienoic Acid [cytosol] | several | - | ACOT7 | -
Hydrolysis of Trans, Cis, Cis-2, 11, 14-Eicosatrienoyl Coenzyme A to Trans, Cis, Cis-2, 11, 14-Eicosatrienoic Acid (No2) | 1.5964e-07 prot_Q9NPJ3 [extracellular] + pmet_EIC21114TRc [cytosol] => CoA [cytosol] + H+ [cytosol] + Trans,Cis,Cis-2,11,14-Eicosatrienoic Acid [cytosol] | several | - | ACOT13 | -
Hydrolysis of Trans, Cis, Cis-2, 11, 14-Eicosatrienoyl Coenzyme A to Trans, Cis, Cis-2, 11, 14-Eicosatrienoic Acid (No3) | 8.4175e-07 prot_Q86TX2 [extracellular] + pmet_EIC21114TRc [cytosol] => CoA [cytosol] + H+ [cytosol] + Trans,Cis,Cis-2,11,14-Eicosatrienoic Acid [cytosol] | several | - | ACOT1 | -
Transport into the Mitochondria (Carnitine) | ocosatetraenoylcarnitine [cytosol] => ocosatetraenoylcarnitine [mitochondria] | several | - | SLC25A20 | -
Transport into the Mitochondria (Carnitine) (reversible) | ocosatetraenoylcarnitine [mitochondria] => ocosatetraenoylcarnitine [cytosol] | several | - | SLC25A20 | -
Transport into the Mitochondria (Carnitine) | eicosanoylcarnitine [cytosol] => eicosanoylcarnitine [mitochondria] | several | - | SLC25A20 | -
Transport into the Mitochondria (Carnitine) (reversible) | eicosanoylcarnitine [mitochondria] => eicosanoylcarnitine [cytosol] | several | - | SLC25A20 | -
C160 Transport into the Mitochondria | L-palmitoylcarnitine [cytosol] => L-palmitoylcarnitine [mitochondria] | several | - | SLC25A20 | -
C160 Transport into the Mitochondria (reversible) | L-palmitoylcarnitine [mitochondria] => L-palmitoylcarnitine [cytosol] | several | - | SLC25A20 | -
C161 Transport into the Mitochondria | palmitoleoyl-carnitine [cytosol] => palmitoleoyl-carnitine [mitochondria] | several | 2.3.1.21 | SLC25A20 | -
C161 Transport into the Mitochondria (reversible) | palmitoleoyl-carnitine [mitochondria] => palmitoleoyl-carnitine [cytosol] | several | 2.3.1.21 | SLC25A20 | -
C180 Transport into the Mitochondria | stearoylcarnitine [cytosol] => stearoylcarnitine [mitochondria] | several | - | SLC25A20 | -
C180 Transport into the Mitochondria (reversible) | stearoylcarnitine [mitochondria] => stearoylcarnitine [cytosol] | several | - | SLC25A20 | -
Arachidonic Acid Transport into the Mitochondria | arachidonyl-carnitine [cytosol] => arachidonyl-carnitine [mitochondria] | several | - | SLC25A20 | -
Arachidonic Acid Transport into the Mitochondria (reversible) | arachidonyl-carnitine [mitochondria] => arachidonyl-carnitine [cytosol] | several | - | SLC25A20 | -
Transport into the Mitochondria (Carnitine) | (7Z,10Z,13Z,16Z,19Z)-docosapentaenoylcarnitine [cytosol] => (7Z,10Z,13Z,16Z,19Z)-docosapentaenoylcarnitine [mitochondria] | several | - | SLC25A20 | -
Transport into the Mitochondria (Carnitine) (reversible) | (7Z,10Z,13Z,16Z,19Z)-docosapentaenoylcarnitine [mitochondria] => (7Z,10Z,13Z,16Z,19Z)-docosapentaenoylcarnitine [cytosol] | several | - | SLC25A20 | -
Transport into the Mitochondria (Carnitine) | (4Z,7Z,10Z,13Z,16Z)-docosapentaenoylcarnitine [cytosol] => (4Z,7Z,10Z,13Z,16Z)-docosapentaenoylcarnitine [mitochondria] | several | 3.5.4.12 | SLC25A20 | -
Transport into the Mitochondria (Carnitine) (reversible) | (4Z,7Z,10Z,13Z,16Z)-docosapentaenoylcarnitine [mitochondria] => (4Z,7Z,10Z,13Z,16Z)-docosapentaenoylcarnitine [cytosol] | several | 3.5.4.12 | SLC25A20 | -
Transport into the Mitochondria (Carnitine) | eicosatrienoylcarnitine [cytosol] => eicosatrienoylcarnitine [mitochondria] | several | - | SLC25A20 | -
Transport into the Mitochondria (Carnitine) (reversible) | eicosatrienoylcarnitine [mitochondria] => eicosatrienoylcarnitine [cytosol] | several | - | SLC25A20 | -
Transport of 8Z,11Z,14Z,17Z-Eicosatetraenoylcarnitine, Mitochondrial | (8Z,11Z,14Z,17Z)-eicosatetraenoylcarnitine [cytosol] => (8Z,11Z,14Z,17Z)-eicosatetraenoylcarnitine [mitochondria] | several | - | SLC25A20 | -
Transport of 8Z,11Z,14Z,17Z-Eicosatetraenoylcarnitine, Mitochondrial (reversible) | (8Z,11Z,14Z,17Z)-eicosatetraenoylcarnitine [mitochondria] => (8Z,11Z,14Z,17Z)-eicosatetraenoylcarnitine [cytosol] | several | - | SLC25A20 | -
Electron Transfer Flavoprotein | FADH2 + Electron Transfer Flavoprotein Oxidized => FAD + Electron Transfer Flavoprotein Reduced | mitochondria | - | ETFB and ETFA | -
Electron Transfer Flavoprotein-Ubiquinone Oxidoreductase (No1) | ubiquinone [mitochondria] + Electron Transfer Flavoprotein Reduced [mitochondria] + 3.4125e-06 prot_Q16134 [extracellular] => ubiquinol [mitochondria] + Electron Transfer Flavoprotein Oxidized [mitochondria] | several | - | ETFDH | -
Heptadecanoate Transport into the Mitochondria | heptadecanoylcarnitine [cytosol] => heptadecanoylcarnitine [mitochondria] | several | 1.1.1.88 | SLC25A20 | -
Heptadecanoate Transport into the Mitochondria (reversible) | heptadecanoylcarnitine [mitochondria] => heptadecanoylcarnitine [cytosol] | several | 1.1.1.88 | SLC25A20 | -
Transport into the Mitochondria (Carnitine) | (6Z,9Z)-octadecadienoylcarnitine [cytosol] => (6Z,9Z)-octadecadienoylcarnitine [mitochondria] | several | 4.4.1.5 | SLC25A20 | -
Transport into the Mitochondria (Carnitine) (reversible) | (6Z,9Z)-octadecadienoylcarnitine [mitochondria] => (6Z,9Z)-octadecadienoylcarnitine [cytosol] | several | 4.4.1.5 | SLC25A20 | -
Transport into the Mitochondria (Carnitine) | linoleic-carnitine [cytosol] => linoleic-carnitine [mitochondria] | several | - | SLC25A20 | -
Transport into the Mitochondria (Carnitine) (reversible) | linoleic-carnitine [mitochondria] => linoleic-carnitine [cytosol] | several | - | SLC25A20 | -
Transport into the Mitochondria (Carnitine) | gamma-linolenoylcarnitine [cytosol] => gamma-linolenoylcarnitine [mitochondria] | several | - | SLC25A20 | -
Transport into the Mitochondria (Carnitine) (reversible) | gamma-linolenoylcarnitine [mitochondria] => gamma-linolenoylcarnitine [cytosol] | several | - | SLC25A20 | -
Transport into the Mitochondria from Cytosol (Carnitine) | O-propanoylcarnitine [cytosol] => O-propanoylcarnitine [mitochondria] | several | - | SLC25A20 | -
Transport into the Mitochondria from Cytosol (Carnitine) (reversible) | O-propanoylcarnitine [mitochondria] => O-propanoylcarnitine [cytosol] | several | - | SLC25A20 | -
Pentadecanoate Transport into the Mitochondria | pentadecanoylcarnitine [cytosol] => pentadecanoylcarnitine [mitochondria] | several | 4.2.1.17 | SLC25A20 | -
Pentadecanoate Transport into the Mitochondria (reversible) | pentadecanoylcarnitine [mitochondria] => pentadecanoylcarnitine [cytosol] | several | 4.2.1.17 | SLC25A20 | -
Transport into the Mitochondria (Carnitine) | (6Z,9Z,12Z,15Z)-octadecatetraenoylcarnitine [cytosol] => (6Z,9Z,12Z,15Z)-octadecatetraenoylcarnitine [mitochondria] | several | 2.4.99.7 | SLC25A20 | -
Transport into the Mitochondria (Carnitine) (reversible) | (6Z,9Z,12Z,15Z)-octadecatetraenoylcarnitine [mitochondria] => (6Z,9Z,12Z,15Z)-octadecatetraenoylcarnitine [cytosol] | several | 2.4.99.7 | SLC25A20 | -
Transport into the Mitochondria (Carnitine) | (5Z,8Z,11Z,14Z,17Z)-eicosapentaenoylcarnitine [cytosol] => (5Z,8Z,11Z,14Z,17Z)-eicosapentaenoylcarnitine [mitochondria] | several | 1.11.1.7 | SLC25A20 | -
Transport into the Mitochondria (Carnitine) (reversible) | (5Z,8Z,11Z,14Z,17Z)-eicosapentaenoylcarnitine [mitochondria] => (5Z,8Z,11Z,14Z,17Z)-eicosapentaenoylcarnitine [cytosol] | several | 1.11.1.7 | SLC25A20 | -
Transport of Decanoate (N-C10:0) into the E.R. by Diffusion | decanoic acid [cytosol] => decanoic acid [endoplasmic reticulum] | several | - | - | -
Transport of Decanoate (N-C10:0) into the E.R. by Diffusion (reversible) | decanoic acid [endoplasmic reticulum] => decanoic acid [cytosol] | several | - | - | -
Fatty Acid Omega Oxidation (Mc10->W-Ohmc10), Endoplasmatic Reticulum (No1) | H+ [endoplasmic reticulum] + NADPH [endoplasmic reticulum] + O2 [endoplasmic reticulum] + decanoic acid [endoplasmic reticulum] + 0.0006065 prot_P78329 [extracellular] + 0.0006065 prot_Q08477 [extracellular] => H2O [endoplasmic reticulum] + NADP+ [endoplasmic reticulum] + W-Hydroxydecanoicacid [endoplasmic reticulum] | several | - | CYP4F2 and CYP4F3 | -
Transport of W-Hydroxydecanoic Acid by Diffusion | W-Hydroxydecanoicacid [endoplasmic reticulum] => W-Hydroxydecanoicacid [cytosol] | several | - | - | -
Transport of W-Hydroxydecanoic Acid by Diffusion (reversible) | W-Hydroxydecanoicacid [cytosol] => W-Hydroxydecanoicacid [endoplasmic reticulum] | several | - | - | -
Fatty Acid Omega Oxidation (W-Ohmc10->Dc10) (No1) | H2O [cytosol] + 2 NAD+ [cytosol] + W-Hydroxydecanoicacid [cytosol] + 0.00015873 prot_P11766 [extracellular] + 0.00015873 prot_P51648 [extracellular] => 3 H+ [cytosol] + 2 NADH [cytosol] + Sebacicacid [cytosol] | several | - | ALDH3A2 and ADH5 | -
Activation of Sebacic Acidd | ATP + CoA + Sebacicacid => AMP + PPi + Sebacoyl Coenzyme A | cytosol | - | - | -
Fatty-Acid- Coenzyme A Ligase (No1) | ATP [cytosol] + CoA [cytosol] + Phytanate [cytosol] + 0.0095785 prot_O14975 [extracellular] => AMP [cytosol] + phytanoyl-CoA [cytosol] + PPi [cytosol] | several | - | SLC27A2 | -
Fatty-Acid- Coenzyme A Ligase (reversible) (No1) | AMP [cytosol] + phytanoyl-CoA [cytosol] + PPi [cytosol] + 0.00023148 prot_O14975 [extracellular] => ATP [cytosol] + CoA [cytosol] + Phytanate [cytosol] | several | - | SLC27A2 | -
RE1516X (arm) | FAD + linoleoyl-CoA => pmet_RE1516X | peroxisome | - | ACOX3 or ACOX1 | -
RE1516X (No1) | 12.8601 prot_O15254 [extracellular] + pmet_RE1516X [peroxisome] => FADH2 [peroxisome] + trans,cis,cis-2,9,12-octadecatrienoyl-CoA [peroxisome] | several | - | ACOX3 | -
RE1516X (reversible) (arm) | FADH2 + trans,cis,cis-2,9,12-octadecatrienoyl-CoA => pmet_RE1516X_REV | peroxisome | - | ACOX3 or ACOX1 | -
RE1516X (reversible) (No1) | 12.8601 prot_O15254 [extracellular] + pmet_RE1516X_REV [peroxisome] => FAD [peroxisome] + linoleoyl-CoA [peroxisome] | several | - | ACOX3 | -
RE1516X (reversible) (No2) | 12.8601 prot_Q15067 [extracellular] + pmet_RE1516X_REV [peroxisome] => FAD [peroxisome] + linoleoyl-CoA [peroxisome] | several | - | ACOX1 | -
RE1516X (No2) | 12.8601 prot_Q15067 [extracellular] + pmet_RE1516X [peroxisome] => FADH2 [peroxisome] + trans,cis,cis-2,9,12-octadecatrienoyl-CoA [peroxisome] | several | - | ACOX1 | -
RE1517X (arm) | cis,cis-palmito-7,10-dienoyl-CoA + FAD => pmet_RE1517X | peroxisome | - | ACOX3 or ACOX1 | -
RE1517X (No1) | 12.8601 prot_O15254 [extracellular] + pmet_RE1517X [peroxisome] => FADH2 [peroxisome] + trans,cis,cis-2,7,10-hexadecatrienoyl-CoA [peroxisome] | several | - | ACOX3 | -
RE1517X (reversible) (arm) | FADH2 + trans,cis,cis-2,7,10-hexadecatrienoyl-CoA => pmet_RE1517X_REV | peroxisome | - | ACOX3 or ACOX1 | -
RE1517X (reversible) (No1) | 12.8601 prot_O15254 [extracellular] + pmet_RE1517X_REV [peroxisome] => cis,cis-palmito-7,10-dienoyl-CoA [peroxisome] + FAD [peroxisome] | several | - | ACOX3 | -
RE1517X (reversible) (No2) | 12.8601 prot_Q15067 [extracellular] + pmet_RE1517X_REV [peroxisome] => cis,cis-palmito-7,10-dienoyl-CoA [peroxisome] + FAD [peroxisome] | several | - | ACOX1 | -
RE1517X (No2) | 12.8601 prot_Q15067 [extracellular] + pmet_RE1517X [peroxisome] => FADH2 [peroxisome] + trans,cis,cis-2,7,10-hexadecatrienoyl-CoA [peroxisome] | several | - | ACOX1 | -
RE1518X (arm) | cis,cis-myristo-5,8-dienoyl-CoA + FAD => pmet_RE1518X | peroxisome | - | ACOX3 or ACOX1 | -
RE1518X (No1) | 12.8601 prot_O15254 [extracellular] + pmet_RE1518X [peroxisome] => FADH2 [peroxisome] + trans-2-cis,cis-5,8-tetradecatrienoyl-CoA [peroxisome] | several | - | ACOX3 | -
RE1518X (reversible) (arm) | FADH2 + trans-2-cis,cis-5,8-tetradecatrienoyl-CoA => pmet_RE1518X_REV | peroxisome | - | ACOX3 or ACOX1 | -
RE1518X (reversible) (No1) | 12.8601 prot_O15254 [extracellular] + pmet_RE1518X_REV [peroxisome] => cis,cis-myristo-5,8-dienoyl-CoA [peroxisome] + FAD [peroxisome] | several | - | ACOX3 | -
RE1518X (reversible) (No2) | 12.8601 prot_Q15067 [extracellular] + pmet_RE1518X_REV [peroxisome] => cis,cis-myristo-5,8-dienoyl-CoA [peroxisome] + FAD [peroxisome] | several | - | ACOX1 | -
RE1518X (No2) | 12.8601 prot_Q15067 [extracellular] + pmet_RE1518X [peroxisome] => FADH2 [peroxisome] + trans-2-cis,cis-5,8-tetradecatrienoyl-CoA [peroxisome] | several | - | ACOX1 | -
RE1519X (arm) | 4-cis-decenoyl-CoA + FAD => pmet_RE1519X | peroxisome | - | ACOX3 or ACOX1 | -
RE1519X (No1) | 12.8601 prot_O15254 [extracellular] + pmet_RE1519X [peroxisome] => 2-trans-4-cis-decadienoyl-CoA [peroxisome] + FADH2 [peroxisome] | several | - | ACOX3 | -
Fatty Acid Beta Oxidation (C10:2->C10:1), Peroxisomal (No1) | 2-trans-4-cis-decadienoyl-CoA [peroxisome] + H+ [peroxisome] + NADPH [peroxisome] + 2.924e-05 prot_Q9NUI1 [extracellular] => NADP+ [peroxisome] + trans-3-decenoyl-CoA [peroxisome] | several | - | DECR2 | -
RE1519X (reversible) (arm) | 2-trans-4-cis-decadienoyl-CoA + FADH2 => pmet_RE1519X_REV | peroxisome | - | ACOX3 or ACOX1 | -
RE1519X (reversible) (No1) | 12.8601 prot_O15254 [extracellular] + pmet_RE1519X_REV [peroxisome] => 4-cis-decenoyl-CoA [peroxisome] + FAD [peroxisome] | several | - | ACOX3 | -
Fatty Acid Beta Oxidation (C10:1->C10:2), Peroxisomal (No1) | 4-cis-decenoyl-CoA [peroxisome] + O2 [peroxisome] + 12.8601 prot_Q15067 [extracellular] => 2-trans-4-cis-decadienoyl-CoA [peroxisome] + H2O2 [peroxisome] | several | - | ACOX1 | -
RE1519X (reversible) (No2) | 12.8601 prot_Q15067 [extracellular] + pmet_RE1519X_REV [peroxisome] => 4-cis-decenoyl-CoA [peroxisome] + FAD [peroxisome] | several | - | ACOX1 | -
RE1519X (No2) | 12.8601 prot_Q15067 [extracellular] + pmet_RE1519X [peroxisome] => 2-trans-4-cis-decadienoyl-CoA [peroxisome] + FADH2 [peroxisome] | several | - | ACOX1 | -
Dodecenoyl Coenzyme A Isomerase (No1) | cis,cis-3,6-dodecadienoyl-CoA [peroxisome] + 1.0175e-05 prot_O75521 [extracellular] => trans,cis-lauro-2,6-dienoyl-CoA [peroxisome] | several | - | ECI2 | -
Dodecenoyl Coenzyme A Isomerase (reversible) (No1) | trans,cis-lauro-2,6-dienoyl-CoA [peroxisome] + 1.0175e-05 prot_O75521 [extracellular] => cis,cis-3,6-dodecadienoyl-CoA [peroxisome] | several | - | ECI2 | -
RE2913X (arm) | FAD + palmitoleoyl-CoA => pmet_RE2913X | peroxisome | - | ACOX3 or ACOX1 | -
RE2913X (No1) | 12.8601 prot_O15254 [extracellular] + pmet_RE2913X [peroxisome] => FADH2 [peroxisome] + trans,cis-hexadeca-2,9-dienoyl-CoA [peroxisome] | several | - | ACOX3 | -
RE2913X (reversible) (arm) | FADH2 + trans,cis-hexadeca-2,9-dienoyl-CoA => pmet_RE2913X_REV | peroxisome | - | ACOX3 or ACOX1 | -
RE2913X (reversible) (No1) | 12.8601 prot_O15254 [extracellular] + pmet_RE2913X_REV [peroxisome] => FAD [peroxisome] + palmitoleoyl-CoA [peroxisome] | several | - | ACOX3 | -
RE2913X (reversible) (No2) | 12.8601 prot_Q15067 [extracellular] + pmet_RE2913X_REV [peroxisome] => FAD [peroxisome] + palmitoleoyl-CoA [peroxisome] | several | - | ACOX1 | -
RE2913X (No2) | 12.8601 prot_Q15067 [extracellular] + pmet_RE2913X [peroxisome] => FADH2 [peroxisome] + trans,cis-hexadeca-2,9-dienoyl-CoA [peroxisome] | several | - | ACOX1 | -
RE2914X (arm) | (7Z)-tetradecenoyl-CoA + FAD => pmet_RE2914X | peroxisome | - | ACOX3 or ACOX1 | -
RE2914X (No1) | 12.8601 prot_O15254 [extracellular] + pmet_RE2914X [peroxisome] => FADH2 [peroxisome] + trans,cis-myristo-2,7-dienoyl-CoA [peroxisome] | several | - | ACOX3 | -
RE2914X (reversible) (arm) | FADH2 + trans,cis-myristo-2,7-dienoyl-CoA => pmet_RE2914X_REV | peroxisome | - | ACOX3 or ACOX1 | -
RE2914X (reversible) (No1) | 12.8601 prot_O15254 [extracellular] + pmet_RE2914X_REV [peroxisome] => (7Z)-tetradecenoyl-CoA [peroxisome] + FAD [peroxisome] | several | - | ACOX3 | -
RE2914X (reversible) (No2) | 12.8601 prot_Q15067 [extracellular] + pmet_RE2914X_REV [peroxisome] => (7Z)-tetradecenoyl-CoA [peroxisome] + FAD [peroxisome] | several | - | ACOX1 | -
RE2914X (No2) | 12.8601 prot_Q15067 [extracellular] + pmet_RE2914X [peroxisome] => FADH2 [peroxisome] + trans,cis-myristo-2,7-dienoyl-CoA [peroxisome] | several | - | ACOX1 | -
Phytanoyl Coenzyme A Dioxygenase (No1) | AKG [peroxisome] + O2 [peroxisome] + 3(S)-Phytanoyl Coenzyme A [peroxisome] + 9.8666 prot_O14832 [extracellular] => CO2 [peroxisome] + succinate [peroxisome] + 3(S)-2-Hydroxyphytanoyl Coenzyme A [peroxisome] | several | - | PHYH | -
Phytanate- Coenzyme A Ligase (No1) | ATP [peroxisome] + CoA [peroxisome] + phytanic acid [peroxisome] + 0.0095785 prot_O14975 [extracellular] => AMP [peroxisome] + PPi [peroxisome] + 3(S)-Phytanoyl Coenzyme A [peroxisome] | several | - | SLC27A2 | -
Phytanate- Coenzyme A Ligase (reversible) (No1) | AMP [peroxisome] + PPi [peroxisome] + 3(S)-Phytanoyl Coenzyme A [peroxisome] + 0.00023148 prot_O14975 [extracellular] => ATP [peroxisome] + CoA [peroxisome] + phytanic acid [peroxisome] | several | - | SLC27A2 | -
RE3147R (No1) | (4Z,7Z,10Z,13Z,16Z,19Z)-docosahexaenoyl-CoA [endoplasmic reticulum] + 3 H+ [endoplasmic reticulum] + NADPH [endoplasmic reticulum] + 3.8052e-06 prot_Q9BW60 [extracellular] => (7Z,10Z,13Z,16Z)-docosatetraenoyl-CoA [endoplasmic reticulum] + NADP+ [endoplasmic reticulum] | several | - | ELOVL1 | -
RE3147R (reversible) (No1) | (7Z,10Z,13Z,16Z)-docosatetraenoyl-CoA [endoplasmic reticulum] + NADP+ [endoplasmic reticulum] + 1.4172e-07 prot_Q9BW60 [extracellular] => (4Z,7Z,10Z,13Z,16Z,19Z)-docosahexaenoyl-CoA [endoplasmic reticulum] + 3 H+ [endoplasmic reticulum] + NADPH [endoplasmic reticulum] | several | - | ELOVL1 | -

Subsystem: Fatty acid oxidation